# Cardiolipin Biosynthesis CL(20:2(11Z,14Z)/14:0/20:3(11Z,14Z,17Z)/14:0) (PW230678)

Organism: Homo sapiens
Category: Metabolic

## Summary
Cardiolipin (CL) is an important component of the inner mitochondrial membrane where it constitutes about 20% of the total lipid composition. It is essential for the optimal function of numerous enzymes that are involved in mitochondrial energy metabolism (Wikipedia). Cardiolipin biosynthesis occurs mainly in the mitochondria, but there also exists an alternative synthesis route for CDP-diacylglycerol that takes place in the endoplasmic reticulum. This second route may supplement this pathway. All membrane-localized enzymes are coloured dark green in the image. First, dihydroxyacetone phosphate (or glycerone phosphate) from glycolysis is used by the cytosolic enzyme glycerol-3-phosphate dehydrogenase [NAD(+)] to synthesize sn-glycerol 3-phosphate. Second, the mitochondrial outer membrane enzyme glycerol-3-phosphate acyltransferase esterifies an acyl-group to the sn-1 position of sn-glycerol 3-phosphate to form 1-acyl-sn-glycerol 3-phosphate (lysophosphatidic acid or LPA). Third, the enzyme 1-acyl-sn-glycerol-3-phosphate acyltransferase converts LPA into phosphatidic acid (PA or 1,2-diacyl-sn-glycerol 3-phosphate) by esterifying an acyl-group to the sn-2 position of the glycerol backbone. PA is then transferred to the inner mitochondrial membrane to continue cardiolipin synthesis. Fourth, magnesium-dependent phosphatidate cytidylyltransferase catalyzes the conversion of PA into CDP-diacylglycerol. Fifth, CDP-diacylglycerol--glycerol-3-phosphate 3-phosphatidyltransferase synthesizes phosphatidylglycerophosphate (PGP). Sixth, phosphatidylglycerophosphatase and protein-tyrosine phosphatase dephosphorylates PGP to form phosphatidylglycerol (PG). Last, cardiolipin synthase catalyzes the synthesis of cardiolipin by transferring a phosphatidyl group from a second CDP-diacylglycerol to PG. It requires a divalent metal cation cofactor.

## Proteins
Glycerol-3-phosphate dehydrogenase [NAD(+)], cytoplasmic (GPD1, P21695); 1-Acyl-sn-glycerol-3-phosphate acyltransferase epsilon (AGPAT5, Q9NUQ2); Phosphatidate cytidylyltransferase 2 (CDS2, O95674); CDP-diacylglycerol--glycerol-3-phosphate 3-phosphatidyltransferase, mitochondrial (PGS1, Q32NB8); Phosphatidylglycerophosphatase and protein-tyrosine phosphatase 1 (PTPMT1, Q8WUK0); Cardiolipin synthase (CRLS1, Q9UJA2); Glycerol-3-phosphate acyltransferase

## Genes in the diagram
GPAM

## Metabolites
Coenzyme A; Cytidine monophosphate; Cytidine triphosphate; Dihydroxyacetone phosphate; Eicosadienoyl-CoA; Glycerol 3-phosphate; Hydrogen Ion; LysoPA(20:2(11Z,14Z)/0:0); NAD; NADH; PA(20:2(11Z,14Z)/14:0); PG(16:0/16:0); Phosphate; Pyrophosphate; Tetradecanoyl-CoA ; Water

## Reactions among these elements
1. Dihydroxyacetone phosphate + NADH => Glycerol 3-phosphate + NAD; enzyme: Glycerol-3-phosphate dehydrogenase [NAD(+)], cytoplasmic (GPD1)
2. Eicosadienoyl-CoA + Glycerol 3-phosphate => Coenzyme A + LysoPA(20:2(11Z,14Z)/0:0); enzyme: Glycerol-3-phosphate acyltransferase (GPAM)

## References
PMID 16678169, PMID 21173190, PMID 22409430, PMID 18238778, PMID 16460752